Reactions with no subsystem in Enterococcus faecalis TX2137
Subsystem of AGORA2 Enterococcus faecalis TX2137, a genome-scale metabolic model of Enterococcus faecalis TX2137, version 2.01. It holds 16 reactions and 18 genes.

- ADP [cytosol] + 4 H+ [extracellular space] + phosphate [cytosol] -> ATP [cytosol] + H2O [cytosol] + 3 H+ [cytosol]. ATP synthase (four protons for one ATP) (EC 3.6.3.14), encoded by HMPREF9494_RS17055 and unknown gene and HMPREF9494_RS17045 and unknown gene and (HMPREF9494_RS17060 or WP_002356559.1) and HMPREF9494_RS17040 and unknown genes and HMPREF9494_RS17050. MetaNetX MNXR81785.
- 2 H+ [cytosol] + 0.5 O2 [cytosol] + Ubiquinol-8 [cytosol] -> H2O [cytosol] + 2 H+ [extracellular space] + Ubiquinone-8 [cytosol]. cytochrome oxidase bd (ubiquinol-8: 2 protons) (EC 1.10.3.14), encoded by 749491.3.2115_19.peg or 749491.3.2116.peg. MetaNetX MNXR55178.
- 2 Fe2+ + H+ + NAD+ <-> 2 Fe3+ + NADH in the cytosol. Fe2 NAD oxidoreductase, encoded by HMPREF9494_RS16080 or HMPREF9494_RS11580. MetaNetX MNXR7459.
- 0.0079397 10-Formyltetrahydrofolate + 0.0079397 2-Demethylmenaquinone 8 + 0.0079397 5-Methyltetrahydrofolate + 0.0079397 acyl carrier protein + 0.0018061 Peptidoglycan polymer (n subunits) + 0.0079397 Adenosylcobalamin + 0.0018061 Anteisoheptadecanoyllipoteichoic acid (n=24), linked, unsubstituted + 0.0018061 Anteisoheptadecanoyllipoteichoic acid (n=24), linked, N-acetyl-D-glucosamine + 0.0018061 Anteisoheptadecanoyllipoteichoic acid (n=24), linked, D-alanine substituted + 0.0018061 Anteisoheptadecanoyllipoteichoic acid (n=24), linked, glucose substituted + 0.26756 L-alanine + 0.0079397 S-Adenosyl-L-methionine + 0.1934 L-arginine + 0.14833 L-asparagine + 0.14833 L-aspartate + 41.2914 ATP + 0.0079397 calcium(2+) + 0.0079397 Chloride + 0.0085871 cardiolipin (tetraoctadecanoyl, n-C18:0) + 0.0085871 cardiolipin (14-methyl-hexadecanoyl, anteiso-C17) + 0.0085871 cardiolipin (15-methyl-hexadecanoyl, iso-C17) + 0.0079397 CoA + 0.0079397 Co2+ + 0.026124 CTP + 0.0079397 Cu2+ + 0.056954 L-cysteine + 0.016879 dATP + 0.0099982 dCTP + 0.0099982 dGTP + DNA replication + 0.016879 dTTP + 0.0079397 FAD + 0.0079397 Fe2+ + 0.0079397 Fe3+ + 0.261 L-glutamine + 0.261 L-glutamate + 0.40933 Glycine + 0.0018061 glycerol teichoic acid (n=45), linked, unsubstituted + 0.0018061 glycerol teichoic acid (n=45), linked, D-ala substituted + 0.0018061 glycerol teichoic acid (n=45), linked, glucose substituted + 0.0079397 Reduced glutathione + 0.042403 GTP + 41.257 H+ + 0.081948 L-histidine + 0.0018061 Isoheptadecanoyllipoteichoic acid (n=24), linked, unsubstituted + 0.0018061 Isoheptadecanoyllipoteichoic acid (n=24), linked, N-acetyl-D-glucosamine + 0.0018061 Isoheptadecanoyllipoteichoic acid (n=24), linked, D-alanine substituted + 0.0018061 Isoheptadecanoyllipoteichoic acid (n=24), linked, glucose substituted + 0.27043 L-isoleucine + 0.0079397 potassium + 0.34746 L-leucine + 0.3237 L-lysine + 0.1135 L-methionine + 0.0079397 magnesium + 0.0079397 Mn2+ + 0.0079397 Menaquinone 8 + 0.0079397 NAD+ + 0.0079397 NADP+ + 0.0085871 phosphatidylethanolamine (dioctadecanoyl, n-C18:0) + 0.0085871 Phosphatidylethanolamine (14-methyl-hexadecanoyl, anteiso-C17) + 0.0085871 Phosphatidylethanolamine (15-methyl-hexadecanoyl, iso-C17) + 0.0085871 Phosphatidylglycerol (dioctadecanoyl, n-C18:0) + 0.0085871 Phosphatidylglycerol (14-methyl-hexadecanoyl, anteiso-C17) + 0.0085871 Phosphatidylglycerol (15-methyl-hexadecanoyl, iso-C17) + 0.17619 L-phenylalanine + 0.0079397 Protoheme + 0.16103 L-proline + Protein biosynthesis + 0.0079397 Putrescine + 0.0079397 Pyridoxal 5-phosphate + 0.0079397 Ubiquinone-8 + 0.0079397 Riboflavin + RNA transcription + 0.21675 L-serine + 0.0079397 Siroheme + 0.0079397 sulfate + 0.0079397 Spermidine + 0.0018061 Stearoyllipoteichoic acid (n=24), linked, unsubstituted + 0.0018061 Stearoyllipoteichoic acid (n=24), linked, N-acetyl-D-glucosamine + 0.0018061 Stearoyllipoteichoic acid (n=24), linked, D-alanine substituted + 0.0018061 Stearoyllipoteichoic acid (n=24), linked, glucose substituted + 0.0018061 minor teichoic acid (acetylgalactosamine glucose phosphate, n=30) + 0.0079397 5,6,7,8-Tetrahydrofolate + 0.0079397 Thiamine diphosphate + 0.18684 L-threonine + 0.054496 L-tryptophan + 0.11104 L-tyrosine + 0.0018061 Undecaprenyl diphosphate + 0.028225 UTP + 0.30772 L-valine + 0.0079397 Zinc -> 0.0072242 Peptidoglycan polymer (n-1 subunits) + 41.257 ADP + 0.0079397 apoprotein + Produced biomass + 0.0079397 Cobinamide + 0.0079397 5,6-Dimethylbenzimidazole + 45.354 H2O + 41.2491 phosphate + 0.1849 Diphosphate in the cytosol. bio1, no gene assigned.
- H+ + NADH + Riboflavin -> NAD+ + Reduced riboflavin in the cytosol. flavin reductase (NAD) (EC 1.5.1.36, 1.5.1.41), encoded by HMPREF9494_RS09170. MetaNetX MNXR82867.
- Reduced ferredoxin + NADP+ -> Oxidized ferredoxin + H+ + NADPH in the cytosol. frdo (EC 1.18.1.2), encoded by WP_002368301.1.
- Hydrogen [cytosol] + 2 H+ [cytosol] + Ubiquinone-8 [cytosol] -> 2 H+ [extracellular space] + Ubiquinol-8 [cytosol]. hydrogenase (ubiquinone-8: 2 protons) (EC 1.12.99.6), encoded by HMPREF9494_RS14595 and unknown genes. MetaNetX MNXR69266.
- H+ + NADH + Ubiquinone-8 -> NAD+ + Ubiquinol-8 in the cytosol. NADH dehydrogenase (ubiquinone-8 ) (EC 1.6.5.3), encoded by WP_002354747.1 or HMPREF9494_RS13025 or WP_002378475.1 or HMPREF9494_RS14565. MetaNetX MNXR83430.
- 4.5 H+ [cytosol] + NADH [cytosol] + Ubiquinone-8 [cytosol] -> 3.5 H+ [extracellular space] + NAD+ [cytosol] + Ubiquinol-8 [cytosol]. NADH dehydrogenase (ubiquinone-8 & 3.5 protons) (EC 1.6.5.3), encoded by WP_002361833.1. MetaNetX MNXR83431.
- 2 H+ [cytosol] + Menaquinol 8 [cytosol] + 0.5 O2 [cytosol] -> H2O [cytosol] + 2 H+ [extracellular space] + Menaquinone 8 [cytosol]. cytochrome oxidase bd (menaquinol-8: 2 protons) (EC 1.10.3.12), encoded by 749491.3.2115_19.peg or 749491.3.2116.peg. MetaNetX MNXR68616.
- H+ + Menaquinone 8 + NADH -> Menaquinol 8 + NAD+ in the cytosol. NADH dehydrogenase (menaquinone-8 & 0 protons) (EC 1.6.5.3), encoded by HMPREF9494_RS14565 or WP_002354747.1 or HMPREF9494_RS13025 or WP_002378475.1. MetaNetX MNXR83428.
- H+ + Menaquinol 8 + Trimethylamine N-oxide -> H2O + Menaquinone 8 + trimethylamine in the cytosol. Trimethylamine N-oxide reductase (menaquinol 8) (EC 1.6.6.9), no gene assigned. MetaNetX MNXR26708.
- 3 H+ [cytosol] + Menaquinone 8 [cytosol] + NADH [cytosol] -> 2 H+ [extracellular space] + Menaquinol 8 [cytosol] + NAD+ [cytosol]. NADH dehydrogenase (menaquinone-8 & 2 protons) (EC 1.6.5.3), encoded by WP_002361833.1. MetaNetX MNXR69516.
- 2-Demethylmenaquinone 8 [cytosol] + 3.8 H+ [cytosol] + NADH [cytosol] -> 2-Demethylmenaquinol 8 [cytosol] + 2.8 H+ [extracellular space] + NAD+ [cytosol]. NADH dehydrogenase (demethylmenaquinone-8 & 2.8 protons) (EC 1.6.5.3), encoded by WP_002361833.1. MetaNetX MNXR69517.
- 2-Demethylmenaquinol 8 + H+ + Trimethylamine N-oxide -> 2-Demethylmenaquinone 8 + H2O + trimethylamine in the cytosol. Trimethylamine N-oxide reductase (demethylmenaquinol 8) (EC 1.6.6.9), no gene assigned. MetaNetX MNXR26771.
- 2-Demethylmenaquinone 8 + H+ + NADH -> 2-Demethylmenaquinol 8 + NAD+ in the cytosol. NADH dehydrogenase (demethylmenaquinone-8 & 0 protons) (EC 1.6.5.3), encoded by WP_002378475.1 or HMPREF9494_RS13025 or WP_002354747.1 or HMPREF9494_RS14565. MetaNetX MNXR26765.